Path2Models BMID000000141443: genome-scale metabolic model of Neisseria meningitidis serogroup C / serotype 2a (strain ATCC 700532 / FAM18)
Generated automatically from KEGG and MetaCyc with the SuBliMinaL Toolbox for the Path2Models project (PMID 24180668). The file also holds 1468 placeholder transport steps without genes, one for each metabolite, which are not listed.

The model has 1426 reactions, 2875 metabolites and 989 genes. Metabolites by compartment: intracellular 1421, extracellular 1421, biomass 33.
The model assigns no subsystems; reactions are grouped by the KEGG pathway of their KEGG reaction, so a group may be only a fragment of its pathway. Arrows are two-way because the pipeline did not curate directions.

Subsystems (reactions, genes):
- Reactions with no subsystem: 571, 305
- Purine metabolism: 74, 82
- Pyrimidine metabolism: 54, 63
- Arginine and proline metabolism: 47, 46
- Fatty acid biosynthesis: 44, 14
- Glycolysis / Gluconeogenesis: 38, 46
- Pyruvate metabolism: 34, 51
- Phenylalanine, tyrosine and tryptophan biosynthesis: 32, 36
- Alanine, aspartate and glutamate metabolism: 28, 38
- Cysteine and methionine metabolism: 28, 33
- Amino sugar and nucleotide sugar metabolism: 27, 28
- One carbon pool by folate: 26, 20
- Methane metabolism: 25, 35
- Citrate cycle (TCA cycle): 25, 29
- Glycine, serine and threonine metabolism: 25, 35
- Aminoacyl-tRNA biosynthesis: 25, 49
- Valine, leucine and isoleucine biosynthesis: 24, 22
- Carbon fixation pathways in prokaryotes: 21, 46
- Folate biosynthesis: 21, 17
- Pentose phosphate pathway: 20, 31
- Glyoxylate and dicarboxylate metabolism: 20, 24
- Pantothenate and CoA biosynthesis: 20, 28
- Nicotinate and nicotinamide metabolism: 20, 24
- Carbon fixation in photosynthetic organisms: 18, 24
- Glutathione metabolism: 18, 19
- Lipopolysaccharide biosynthesis: 18, 28
- Biotin metabolism: 18, 16
- Ubiquinone and other terpenoid-quinone biosynthesis: 16, 14
- Lysine biosynthesis: 16, 24
- Nitrogen metabolism: 15, 12
- Terpenoid backbone biosynthesis: 15, 20
- Vitamin B6 metabolism: 15, 9
- Porphyrin and chlorophyll metabolism: 15, 20
- Glycerophospholipid metabolism: 14, 22
- Peptidoglycan biosynthesis: 14, 20
- Riboflavin metabolism: 13, 15
- Valine, leucine and isoleucine degradation: 11, 12
- Sulfur metabolism: 11, 15
- Histidine metabolism: 11, 20
- Thiamine metabolism: 11, 11
- Tyrosine metabolism: 10, 11
- Butanoate metabolism: 10, 17
- Starch and sucrose metabolism: 9, 14
- Propanoate metabolism: 9, 16
- Fructose and mannose metabolism: 8, 6
- Streptomycin biosynthesis: 8, 19
- Galactose metabolism: 7, 7
- Biosynthesis of unsaturated fatty acids: 7, 8
- Cyanoamino acid metabolism: 7, 7
- Phenylalanine metabolism: 7, 9
- Tryptophan metabolism: 7, 4
- D-Glutamine and D-glutamate metabolism: 6, 14
- Selenocompound metabolism: 6, 8
- Steroid degradation: 6, 0
- Inositol phosphate metabolism: 5, 5
- Taurine and hypotaurine metabolism: 5, 12
- Glycerolipid metabolism: 5, 10
- C5-Branched dibasic acid metabolism: 5, 9
- Polyketide sugar unit biosynthesis: 4, 14
- Lipoic acid metabolism: 4, 2
- Xylene degradation: 4, 2
- Benzoate degradation: 4, 3
- Styrene degradation: 4, 2
- Fatty acid degradation: 3, 7
- Glucosinolate biosynthesis: 3, 4
- beta-Alanine metabolism: 3, 5
- Butirosin and neomycin biosynthesis: 3, 3
- Arachidonic acid metabolism: 3, 3
- Polycyclic aromatic hydrocarbon degradation: 3, 1
- Carotenoid biosynthesis: 3, 1
- Dioxin degradation: 3, 2
- Retinol metabolism: 3, 3
- Pentose and glucuronate interconversions: 2, 4
- Lysine degradation: 2, 2
- Novobiocin biosynthesis: 2, 4
- Isoquinoline alkaloid biosynthesis: 2, 3
- Tropane, piperidine and pyridine alkaloid biosynthesis: 2, 5
- D-Alanine metabolism: 2, 4
- Chloroalkane and chloroalkene degradation: 2, 2
- Naphthalene degradation: 2, 2
- Benzoxazinoid biosynthesis: 1, 3
- Biosynthesis of vancomycin group antibiotics: 1, 4
- Tetracycline biosynthesis: 1, 4
- Aflatoxin biosynthesis: 1, 4
- Fatty acid elongation: 1, 3
- Ascorbate and aldarate metabolism: 1, 1
- Zeatin biosynthesis: 1, 1
- Biosynthesis of ansamycins: 1, 1
- Geraniol degradation: 1, 1
- Phosphonate and phosphinate metabolism: 1, 2
- Aminobenzoate degradation: 1, 1
- alpha-Linolenic acid metabolism: 1, 2
- Biosynthesis of type II polyketide products: 1, 1

Biomass reaction BIOMASS_REACTION: glycine + L-tyrosine zwitterion + L-aspartate(1-) + L-lysinium(1+) + L-threonine zwitterion + L-isoleucine zwitterion + L-leucine zwitterion + L-valine zwitterion + L-argininium(1+) + L-asparagine zwitterion + glutamate(1-) + L-glutamine zwitterion + L-proline + L-histidine zwitterion + L-alanine zwitterion + L-serine + L-cysteine zwitterion + L-methionine zwitterion + L-phenylalanine + L-tryptophan zwitterion + AMP + GMP(3-) + CMP + UMP(2-) + dAMP + dGMP(2-) + dCMP(2-) + dTMP + glycogen + ATP => ADP + phosphate + biomass